One subsystem of NT5005 (franciscozorrilla/melanie_screen_GEMs), a genome-scale metabolic model of an organism or community that the file does not name: 18 reactions and 16 genes.
The model file names no subsystems; reactions are grouped by the subsystem or pathway that their identifiers have in BiGG, VMH, KEGG or MetaCyc, so a group may be only a fragment of its pathway.

1. 3-deoxy-D-arabino-heptulosonate 7-phosphate synthetase, EC 2.5.1.54
   D-Erythrose 4-phosphate + H2O + Phosphoenolpyruvate => 2-Dehydro-3-deoxy-D-arabino-heptonate 7-phosphate + Phosphate  (cytosol)
   Genes: NZ_CP022413_2_2043 or NZ_CP022413_2_2264

2. 3-dehydroquinate synthase, EC 4.2.3.4
   2-Dehydro-3-deoxy-D-arabino-heptonate 7-phosphate => 3-Dehydroquinate + Phosphate  (cytosol)
   Genes: NZ_CP022413_2_1370

3. 3-dehydroquinate dehydratase, irreversible, EC 4.2.1.10
   3-Dehydroquinate => 3-Dehydroshikimate + H2O  (cytosol)
   Genes: NZ_CP022413_2_1016

4. Shikimate dehydrogenase, EC 1.1.1.282
   3-Dehydroshikimate + H+ + NADPH <=> NADP+ + Shikimate  (cytosol)
   Genes: NZ_CP022413_2_1015

5. Shikimate kinase, EC 2.7.1.71
   ATP + Shikimate => ADP + H+ + Shikimate 5-phosphate  (cytosol)
   Genes: NZ_CP022413_2_113 or NZ_CP022413_2_921

6. 3-phosphoshikimate 1-carboxyvinyltransferase, EC 2.5.1.19
   Phosphoenolpyruvate + Shikimate 5-phosphate <=> 5-O-(1-Carboxyvinyl)-3-phosphoshikimate + Phosphate  (cytosol)
   Genes: NZ_CP022413_2_1202

7. Chorismate synthase, EC 4.2.3.5
   5-O-(1-Carboxyvinyl)-3-phosphoshikimate => Chorismate + Phosphate  (cytosol)
   Genes: NZ_CP022413_2_313

8. Chorismate mutase, EC 5.4.99.5
   Chorismate => Prephenate  (cytosol)
   Genes: NZ_CP022413_2_1621 or NZ_CP022413_2_2264 or NZ_CP022413_2_2630

9. Prephenate dehydrogenase, EC 1.3.1.12
   NAD+ + Prephenate => 3-(4-Hydroxyphenyl)pyruvate + CO2 + NADH  (cytosol)
   Genes: NZ_CP022413_2_1203

10. Tyrosine transaminase, EC 2.6.1.1, 2.6.1.5, 2.6.1.57
   2-Oxoglutarate + L-Tyrosine <=> 3-(4-Hydroxyphenyl)pyruvate + L-Glutamate  (cytosol)
   Genes: NZ_CP022413_2_2699 or NZ_CP022413_2_339 or NZ_CP022413_2_83

11. Phenylalanine transaminase, EC 2.6.1.9
   2-Oxoglutarate + L-Phenylalanine <=> L-Glutamate + Phenylpyruvate  (cytosol)
   Genes: NZ_CP022413_2_2163 or NZ_CP022413_2_2699 or NZ_CP022413_2_339 or NZ_CP022413_2_83

12. Prephenate dehydratase, EC 4.2.1.91
   H+ + Prephenate => CO2 + H2O + Phenylpyruvate  (cytosol)
   Genes: NZ_CP022413_2_1621

13. Anthranilate synthase, EC 4.1.3.27
   Chorismate + L-Glutamine => Anthranilate + L-Glutamate + H+ + Pyruvate  (cytosol)

14. Anthranilate phosphoribosyltransferase, EC 2.4.2.18
   Anthranilate + 5-Phospho-alpha-D-ribose 1-diphosphate => Diphosphate + N-(5-Phospho-D-ribosyl)anthranilate  (cytosol)

15. Phosphoribosylanthranilate isomerase (irreversible), EC 5.3.1.24
   N-(5-Phospho-D-ribosyl)anthranilate => 1-(2-Carboxyphenylamino)-1-deoxy-D-ribulose 5-phosphate  (cytosol)

16. Indole-3-glycerol-phosphate synthase, EC 4.1.1.48
   1-(2-Carboxyphenylamino)-1-deoxy-D-ribulose 5-phosphate + H+ => C'-(3-Indolyl)-glycerol 3-phosphate + CO2 + H2O  (cytosol)

17. Tryptophan synthase (indoleglycerol phosphate), EC 4.2.1.20
   C'-(3-Indolyl)-glycerol 3-phosphate + L-Serine => Glyceraldehyde 3-phosphate + H2O + L-Tryptophan  (cytosol)

18. Indolepyruvate ferredoxin oxidoreductase
   CoA + Indolepyruvate + Ferredoxin (oxidized form 4:2) <=> CO2 + H+ + Ferredoxin (reduced form 4:2) + S-2-(indol-3-yl)acetyl-CoA  (cytosol)

Subsystem: Tyrosine, Tryptophan, and Phenylalanine Metabolism